Cardiolipin Biosynthesis CL(10:0/14:0/15:0/23:0) (SMP0177460, PW179152)

Organism: Homo sapiens
Category: Metabolic

Reactions among these elements:
1. Dihydroxyacetone phosphate + NADH => Glycerol 3-phosphate + NAD; catalysed by Glycerol-3-phosphate dehydrogenase [NAD(+)], cytoplasmic (GPD1)
2. Decanoyl-CoA + Glycerol 3-phosphate => Coenzyme A + LysoPA(10:0/0:0); catalysed by Glycerol-3-phosphate acyltransferase (GPAM), glycerol-3-phosphate acyltransferase
3. LysoPA(10:0/0:0) + Tetradecanoyl-CoA  => Coenzyme A + PA(10:0/14:0); catalysed by 1-Acyl-sn-glycerol-3-phosphate acyltransferase epsilon

Proteins:
Glycerol-3-phosphate dehydrogenase [NAD(+)], cytoplasmic (GPD1, P21695); 1-Acyl-sn-glycerol-3-phosphate acyltransferase epsilon (AGPAT5, Q9NUQ2); Phosphatidate cytidylyltransferase 2 (CDS2, O95674); CDP-diacylglycerol--glycerol-3-phosphate 3-phosphatidyltransferase, mitochondrial (PGS1, Q32NB8); Phosphatidylglycerophosphatase and protein-tyrosine phosphatase 1 (PTPMT1, Q8WUK0); Cardiolipin synthase (CRLS1, Q9UJA2); Glycerol-3-phosphate acyltransferase

Genes in the diagram:
GPAM

Metabolites:
CDP-DG(10:0/14:0); Coenzyme A; Cytidine monophosphate; Cytidine triphosphate; Decanoyl-CoA; Dihydroxyacetone phosphate; Glycerol 3-phosphate; Hydrogen Ion; LysoPA(10:0/0:0); NAD; NADH; PA(10:0/14:0); PG(16:0/16:0); PGP(10:0/14:0); Phosphate; Pyrophosphate; Tetradecanoyl-CoA ; Water

Summary:
Cardiolipin (CL) is an important component of the inner mitochondrial membrane where it constitutes about 20% of the total lipid composition. It is essential for the optimal function of numerous enzymes that are involved in mitochondrial energy metabolism (Wikipedia). Cardiolipin biosynthesis occurs mainly in the mitochondria, but there also exists an alternative synthesis route for CDP-diacylglycerol that takes place in the endoplasmic reticulum. This second route may supplement this pathway. All membrane-localized enzymes are coloured dark green in the image. First, dihydroxyacetone phosphate (or glycerone phosphate) from glycolysis is used by the cytosolic enzyme glycerol-3-phosphate dehydrogenase [NAD(+)] to synthesize sn-glycerol 3-phosphate. Second, the mitochondrial outer membrane enzyme glycerol-3-phosphate acyltransferase esterifies an acyl-group to the sn-1 position of sn-glycerol 3-phosphate to form 1-acyl-sn-glycerol 3-phosphate (lysophosphatidic acid or LPA). Third, the enzyme 1-acyl-sn-glycerol-3-phosphate acyltransferase converts LPA into phosphatidic acid (PA or 1,2-diacyl-sn-glycerol 3-phosphate) by esterifying an acyl-group to the sn-2 position of the glycerol backbone. PA is then transferred to the inner mitochondrial membrane to continue cardiolipin synthesis. Fourth, magnesium-dependent phosphatidate cytidylyltransferase catalyzes the conversion of PA into CDP-diacylglycerol. Fifth, CDP-diacylglycerol--glycerol-3-phosphate 3-phosphatidyltransferase synthesizes phosphatidylglycerophosphate (PGP). Sixth, phosphatidylglycerophosphatase and protein-tyrosine phosphatase dephosphorylates PGP to form phosphatidylglycerol (PG). Last, cardiolipin synthase catalyzes the synthesis of cardiolipin by transferring a phosphatidyl group from a second CDP-diacylglycerol to PG. It requires a divalent metal cation cofactor.

References:
PMID 16678169, PMID 21173190, PMID 22409430, PMID 18238778, PMID 24549054, PMID 7772607, PMID 14702039, PMID 17974005